Cardiolipin Biosynthesis CL(10:0/10:0/15:1(9Z)/25:1(11Z)) (SMP0002746, PW003544)

Organism: Saccharomyces cerevisiae
Category: Metabolic

Summary
The biosynthesis of cardiolipin (CL) begins in the endoplasmic reticulum. Glycerone phosphate interacts with an NADPH resulting in the release of NADP and glycerol 3-phosphate. Glycerol 3-phosphate reacts with glycerol-3-phosphate O-acyltransferase resulting in the release of 1-acyl-sn-glycerol 3-phosphate (lysophosphatidic acid or LysoPA). The resulting compound reacts with an acyl-CoA via lysophosphatidate acyltransferase, resulting in the release of a phosphatidic acid (PA or 1,2-diacyl-sn-glycerol 3-phosphate). Phosphatidic acid is transported to the mitochondrial outer membrane. Once in, it gets transported into the mitochondrial inner membrane. The phosphatidic acid reacts with cytidine triphosphate through a phosphatidate cytidyltransferase resulting in the release of a CDP-diacylglycerol (CDP-DG). The resulting compound reacts with a glycerol 3-phosphate through a CDP-diacylglycerol-glycerol-3-phosphate 3-phosphatidyltransferase resulting in the release of cytidine monophosphate and phosphatidylglycerophosphate (PGP). PGP reacts with phosphatidylglycerophosphatase GEP4 resulting in the release of phosphatidylglycerol (PG). PG reacts with a CDP-DG through a cardiolipin synthase resulting in the release of CL and cytidine monophosphate. Cardiolipin remodelling begins with the removal of an acyl chain to form 1-monolysocardiolipin (1-MLCL) via the lipase Cld1p. This is followed by the enzyme Taz1p transferring an acyl chain from a phospholipid (e.g. phosphatidylcholine) to reform cardiolipin.

Reactions and transport
1. Hydrogen Ion + Glycerone phosphate + NADPH => NADP + Glycerol 3-phosphate
2. (2E)-Hexadecenoyl-CoA + Glycerol 3-phosphate => Coenzyme A + 1-palmitoylglycerol 3-phosphate; enzyme: Glycerol-3-phosphate O-acyltransferase (GPT2, SCT1)
3. Palmityl-CoA + 1-palmitoylglycerol 3-phosphate => Coenzyme A + PA(10:0/10:0); enzyme: oleoyl-CoA: lysophosphatidate acyltransferase (LOA1, ALE1, TGL4, SLC1, TGL5)
4. Transport: PA(10:0/10:0) [Mitochondrial Outer Membrane] => PA(10:0/10:0) [Inner Membrane]; transporter: Ups1/Mdm35p heterodimer (UPS1, MDM35)
5. Transport: PA(10:0/10:0) [Endoplasmic Reticulum] => PA(10:0/10:0) [Mitochondrial Outer Membrane]; transporter: ERMES COMPLEX (MMM1, MDM12, MDM10, MDM34)
6. Cytidine triphosphate + Hydrogen Ion + PA(10:0/10:0) => CDP-DG(10:0/10:0) + Pyrophosphate; enzyme: Phosphatidate cytidylyltransferase (CDS1, TAM41); EC 2.7.7.41
7. CDP-DG(10:0/10:0) + Glycerol 3-phosphate => Cytidine monophosphate + PGP(10:0/10:0) + Hydrogen Ion; enzyme: CDP-diacylglycerol--glycerol-3-phosphate 3-phosphatidyltransferase (PGS1); EC 2.7.8.5
8. PGP(10:0/10:0) + Water => PG(10:0/10:0) + Phosphate; enzyme: Phosphatidylglycerophosphatase GEP4, mitochondrial (GEP4); EC 3.1.3.27
9. PG(10:0/10:0) + CDP-DG(15:1(9Z)/25:1(11Z)) => Cytidine monophosphate + Hydrogen Ion + CL(10:0/10:0/15:1(9Z)/25:1(11Z)); enzyme: Cardiolipin synthase (CMP-forming) (CRD1); EC 2.7.8.41
10. CL(10:0/10:0/15:1(9Z)/25:1(11Z)) => CL(10:0/10:0/15:1(9Z)/25:1(11Z)) (the change is not specified)
11. CL(10:0/10:0/15:1(9Z)/25:1(11Z)) => 1-MLCL(0:0/16:0/16:0/16:0); enzyme: lipase Cldp1 (CENPK1137D_3078)
12. 1-MLCL(0:0/16:0/16:0/16:0) => 2-MLCL(16:0/16:0/16:0/0:0)
13. 2-MLCL(16:0/16:0/16:0/0:0) => 2-MLCL(16:0/16:0/16:0/0:0) (the change is not specified)
14. 2-MLCL(16:0/16:0/16:0/0:0) => CL(10:0/10:0/15:1(9Z)/25:1(11Z)); enzyme: transacylase Taz1p (CENPK1137D_1833)

Proteins
Glycerol-3-phosphate O-acyltransferase 2 (GPT2, P36148); Glycerol-3-phosphate O-acyltransferase 1 (SCT1, P32784); acyl-CoA:lyso-phospholipid acyltransferase (ALE1, Q08548); Probable 1-acyl-sn-glycerol-3-phosphate acyltransferase (SLC1, P33333); Lipase 4 (TGL4, P36165); Lysophosphatidic acid:oleoyl-CoA acyltransferase 1 (LOA1, Q06508); Lipase 5 (TGL5, Q12043); CDP-diacylglycerol--glycerol-3-phosphate 3-phosphatidyltransferase (PGS1, P25578); Phosphatidate cytidylyltransferase, mitochondrial (TAM41, P53230); Phosphatidylglycerophosphatase GEP4, mitochondrial (GEP4, P38812); Protein UPS1, mitochondrial (UPS1, Q05776); Mitochondrial distribution and morphology protein 34 (MDM34, P53083); Phosphatidate cytidylyltransferase (CDS1, P38221); Mitochondrial distribution and morphology protein 35 (MDM35, O60200); Maintenance of mitochondrial morphology protein 1 (MMM1, P41800); Mitochondrial distribution and morphology protein 10 (MDM10, P18409); Mitochondrial distribution and morphology protein 12 (MDM12, Q92328); Cardiolipin synthase (CMP-forming) (CRD1, Q07560); lipase Cldp1 (CENPK1137D_3078, N1P9W4); transacylase Taz1p (CENPK1137D_1833, N1NWI7)

Metabolites
(2E)-Hexadecenoyl-CoA; 1-MLCL(0:0/16:0/16:0/16:0); 1-palmitoylglycerol 3-phosphate; 2-MLCL(16:0/16:0/16:0/0:0); CDP-DG(10:0/10:0); CDP-DG(15:1(9Z)/25:1(11Z)); CL(10:0/10:0/15:1(9Z)/25:1(11Z)); Coenzyme A; Cytidine monophosphate; Cytidine triphosphate; Glycerol 3-phosphate; Glycerone phosphate; Hydrogen Ion; NADP; NADPH; PA(10:0/10:0); PG(10:0/10:0); PGP(10:0/10:0); Palmityl-CoA; Phosphate; Pyrophosphate; Water